Propanoate metabolism in an organism or community that the file does not name
Subsystem of G2R14 (sirno/niche_expansion_data), a genome-scale metabolic model of an organism or community that the file does not name. It holds 3 reactions and 5 genes.
The model file names no subsystems; reactions are grouped by the subsystem or pathway that their identifiers have in BiGG, VMH, KEGG or MetaCyc, so a group may be only a fragment of its pathway.

1. Acetyl-CoA synthase (propionate), EC 6.2.1.17
   ATP + Coenzyme A + Propionate (n-C3:0) -> AMP + Propanoyl-CoA + Diphosphate  (cytosol)
   Genes: SEED_fig_6666666_304744_peg_3186 or SEED_fig_6666666_304744_peg_542

2. Propionyl-CoA carboxylase, EC 6.4.1.3
   ATP + Bicarbonate + Propanoyl-CoA -> ADP + H+ + (S)-Methylmalonyl-CoA + Phosphate  (cytosol)
   Genes: SEED_fig_6666666_304744_peg_3833 or SEED_fig_6666666_304744_peg_504 or SEED_fig_6666666_304744_peg_550

3. (S)-Methylmalonate semialdehyde:NAD+ oxidoreductase (CoA-propanoylating), EC 1.2.1.27
   Coenzyme A + Nicotinamide adenine dinucleotide + (S)-Methylmalonate semialdehyde -> CO2 + Nicotinamide adenine dinucleotide - reduced + Propanoyl-CoA  (cytosol)

Genes: SEED_fig_6666666_304744_peg_3186, SEED_fig_6666666_304744_peg_542, SEED_fig_6666666_304744_peg_3833, SEED_fig_6666666_304744_peg_504, SEED_fig_6666666_304744_peg_550